One subsystem of C_beijerinckii_791 (DriesClose/Validation-PaRMMoSaHN), a genome-scale metabolic model of an organism or community that the file does not name: 5 reactions and 6 genes.

- H2O + N-Acetyl-D-glucosamine 6-phosphate => Acetate + D-Glucosamine phosphate in the cytosol. N-Acetyl-D-glucosamine-6-phosphate amidohydrolase (EC 3.5.1.25, 3.5.1.80), encoded by HFBJIN_23200. KEGG R02059; MetaNetX MNXR95528.
- H2O + N-Acetyl-D-galactosamine 6-phosphate <=> Acetate + D-Galactosamine 6-phosphate in the cytosol. N-Acetyl-D-galactosamine 6-phosphate amidohydrolase (EC 3.5.1.25, 3.5.1.80), encoded by HFBJIN_23200. KEGG R05168; MetaNetX MNXR109369.
- H2O + D-Galactosamine 6-phosphate => H+ + NH3 + D-Tagatose 6-phosphate in the cytosol. rxn11877 (EC 5.3.1.-), encoded by HFBJIN_23200. KEGG R08365; MetaNetX MNXR99931.
- ATP + D-Tagatose 6-phosphate => H+ + ADP + D-Tagatose 1,6-biphosphate in the cytosol. ATP:D-tagatose-6-phosphate 1-phosphotransferase (EC 2.7.1.11), encoded by HFBJIN_05430 or HFBJIN_09520 or HFBJIN_24675. KEGG R03236; MetaNetX MNXR102509.
- D-Tagatose 1,6-biphosphate <=> Glycerone-phosphate + Glyceraldehyde3-phosphate in the cytosol. D-tagatose 1,6-bisphosphate D-glyceraldehyde-3-phosphate-lyase (glycerone-phosphate-forming) (EC 4.1.2.40), encoded by HFBJIN_09820 or HFBJIN_23135. KEGG R01069; MetaNetX MNXR104798.

Genes: HFBJIN_09820, HFBJIN_23135, HFBJIN_23200, HFBJIN_05430, HFBJIN_09520, HFBJIN_24675

Subsystem: N-acetyl-D-galactosamine degradation